One subsystem of Path2Models BMID000000141129, a genome-scale metabolic model of Meiothermus silvanus (strain ATCC 700542 / DSM 9946 / VI-R2): 2 reactions and 1 gene.
The model assigns no subsystems; reactions are grouped by the KEGG pathway of their KEGG reaction, so a group may be only a fragment of its pathway. Arrows are two-way because the pipeline did not curate directions.

1. 1-hydroxymethylnaphthalene:NAD+ oxidoreductase, EC 1.1.1.1
   H(+) + NADH(2-) + 1-naphthaldehyde ⇌ (1-naphthyl)methanol + NAD(+)  (intracellular)
   Genes: Mesil_0116
   KEGG R06917

2. (2-naphthyl)methanol:NAD+ oxidoreductase, EC 1.1.1.1, 1.1.1.90
   H(+) + NADH(2-) + 2-naphthaldehyde ⇌ (2-naphthyl)methanol + NAD(+)  (intracellular)
   Genes: Mesil_0116
   KEGG R06927

Subsystem: Naphthalene degradation